AGORA2 Bacteroides vulgatus ERR2230079: Glycine, serine, alanine, and threonine metabolism
Organism: Bacteroides vulgatus ERR2230079
20 reactions and 21 genes.

1. aspartate kinase, irreversible
   L-aspartate + ATP => 4-Phospho-L-aspartate + ADP  (cytosol)
   Genes: ERR2230079.contigs.RAST.CDS.2519 or ERR2230079.contigs.RAST.CDS.2226 or ERR2230079.contigs.RAST.CDS.2667

2. aspartate-semialdehyde dehydrogenase, EC 1.2.1.11
   L-Aspartate 4-semialdehyde + NADP+ + phosphate <=> 4-Phospho-L-aspartate + H+ + NADPH  (cytosol)
   Genes: ERR2230079.contigs.RAST.CDS.1931
   MetaNetX MNXR832

3. Choline sulfate sulfohydrolase, EC 3.1.6.6
   Choline sulfate + H2O => Choline + H+ + sulfate  (cytosol)
   Genes: ERR2230079.contigs.RAST.CDS.1056
   MetaNetX MNXR1156

4. glycerate dehydrogenase, EC 1.1.1.29
   H+ + 3-hydroxypyruvate + NADH <=> D-glycerate + NAD+  (cytosol)
   Genes: ERR2230079.contigs.RAST.CDS.863 or ERR2230079.contigs.RAST.CDS.151
   MetaNetX MNXR2769

5. Glycerate dehydrogenase (NADP), EC 1.1.1.79, 1.1.1.81
   H+ + 3-hydroxypyruvate + NADPH <=> D-glycerate + NADP+  (cytosol)
   Genes: ERR2230079.contigs.RAST.CDS.863 or ERR2230079.contigs.RAST.CDS.151
   MetaNetX MNXR3016

6. homoserine dehydrogenase (NADH), EC 1.1.1.3
   L-homoserine + NAD+ <=> L-Aspartate 4-semialdehyde + H+ + NADH  (cytosol)
   Genes: ERR2230079.contigs.RAST.CDS.2226
   MetaNetX MNXR3044

7. homoserine dehydrogenase (NADPH), EC 1.1.1.3
   L-homoserine + NADP+ <=> L-Aspartate 4-semialdehyde + H+ + NADPH  (cytosol)
   Genes: ERR2230079.contigs.RAST.CDS.2226
   MetaNetX MNXR3045

8. homoserine kinase, EC 2.7.1.39
   ATP + L-homoserine => ADP + H+ + O-phosphonato-L-homoserine(2-)  (cytosol)
   Rhea 13988; KEGG R01771; MetaNetX MNXR100737

9. Threonine Synthase, EC 4.2.3.1
   H2O + O-phosphonato-L-homoserine(2-) => phosphate + L-threonine  (cytosol)
   Genes: ERR2230079.contigs.RAST.CDS.2228
   KEGG R01466; MetaNetX MNXR104846

10. Threonine aldolase
   L-threonine => Acetaldehyde + Glycine  (cytosol)
   Genes: ERR2230079.contigs.RAST.CDS.2178

11. glycine-cleavage complex, EC 1.4.4.2
   Glycine + H+ + Lipoylprotein => S-Aminomethyldihydrolipoylprotein + CO2  (cytosol)
   Genes: ERR2230079.contigs.RAST.CDS.1543
   MetaNetX MNXR55549

12. glycine cleavage complex, EC 2.1.2.10
   S-Aminomethyldihydrolipoylprotein + 5,6,7,8-Tetrahydrofolate => Dihydrolipolprotein + 5,10-Methylenetetrahydrofolate + Ammonium  (cytosol)
   Genes: ERR2230079.contigs.RAST.CDS.610 and ERR2230079.contigs.RAST.CDS.1102
   MetaNetX MNXR82977

13. glycine-cleavage complex, EC 1.8.1.4
   Dihydrolipolprotein + NAD+ => H+ + Lipoylprotein + NADH  (cytosol)
   Genes: ERR2230079.contigs.RAST.CDS.4314 or (ERR2230079.contigs.RAST.CDS.610 and ERR2230079.contigs.RAST.CDS.1543) or (unknown gene and ERR2230079.contigs.RAST.CDS.610 and unknown gene)
   MetaNetX MNXR2572

14. Glycine Hydroxymethyltransferase, Reversible, EC 2.1.2.1
   L-serine + 5,6,7,8-Tetrahydrofolate <=> Glycine + H2O + 5,10-Methylenetetrahydrofolate  (cytosol)
   Genes: ERR2230079.contigs.RAST.CDS.1726
   Rhea 15484; KEGG R00945; MetaNetX MNXR100142

15. glycine C-acetyltransferase, EC 2.3.1.29
   Acetyl-CoA + Glycine <=> L-2-amino-3-oxobutanoic acid + CoA  (cytosol)
   Genes: ERR2230079.contigs.RAST.CDS.4459
   MetaNetX MNXR69171

16. L-threonine dehydrogenase, EC 1.1.1.103
   NAD+ + L-threonine => L-2-amino-3-oxobutanoic acid + H+ + NADH  (cytosol)
   Genes: ERR2230079.contigs.RAST.CDS.4458
   MetaNetX MNXR69968

17. L-Threonine Deaminase, EC 4.3.1.19
   L-threonine => 2-Oxobutanoate + Ammonium  (cytosol)
   Genes: ERR2230079.contigs.RAST.CDS.3525
   KEGG R00996; MetaNetX MNXR104714

18. 3-Phospho-D-glycerateNAD+ 2-oxidoreductase, EC 1.1.1.95
   3-Phospho-D-glycerate + NAD+ <=> 3-phosphonatooxypyruvate(3-) + H+ + NADH  (cytosol)
   Genes: ERR2230079.contigs.RAST.CDS.3542 or ERR2230079.contigs.RAST.CDS.2500
   MetaNetX MNXR4184

19. Phosphoserine Transaminase, EC 2.6.1.52
   3-phosphonatooxypyruvate(3-) + L-glutamate => 2-Oxoglutarate + O-Phospho-L-serine  (cytosol)
   Genes: ERR2230079.contigs.RAST.CDS.2499
   Rhea 14332; KEGG R04173; MetaNetX MNXR103225

20. Phosphoserine Phosphatase (L-Serine), EC 3.1.3.3
   H2O + O-Phospho-L-serine => phosphate + L-serine  (cytosol)
   Genes: ERR2230079.contigs.RAST.CDS.527
   Rhea 21211; KEGG R00582; MetaNetX MNXR103260